Cardiolipin Biosynthesis CL(a-13:0/i-15:0/a-25:0/i-20:0) (SMP0046326, PW047232)

Organism: Homo sapiens
Category: Disease

Description
Cardiolipin (CL) is an important component of the inner mitochondrial membrane where it constitutes about 20% of the total lipid composition. It is essential for the optimal function of numerous enzymes that are involved in mitochondrial energy metabolism. (Wikipedia) Cardiolipin biosynthesis occurs mainly in the mitochondria, but there also exists an alternative synthesis route for CDP-diacylglycerol that takes place in the endoplasmic reticulum. This second route may supplement this pathway. All membrane-localized enzymes are coloured dark green in the image. First, dihydroxyacetone phosphate (or glycerone phosphate) from glycolysis is used by the cytosolic enzyme glycerol-3-phosphate dehydrogenase [NAD(+)] to synthesize sn-glycerol 3-phosphate. Second, the mitochondrial outer membrane enzyme glycerol-3-phosphate acyltransferase esterifies an acyl-group to the sn-1 position of sn-glycerol 3-phosphate to form 1-acyl-sn-glycerol 3-phosphate (lysophosphatidic acid or LPA). Third, the enzyme 1-acyl-sn-glycerol-3-phosphate acyltransferase converts LPA into phosphatidic acid (PA or 1,2-diacyl-sn-glycerol 3-phosphate) by esterifying an acyl-group to the sn-2 position of the glycerol backbone. PA is then transferred to the inner mitochondrial membrane to continue cardiolipin synthesis. Fourth, magnesium-dependent phosphatidate cytidylyltransferase catalyzes the conversion of PA into CDP-diacylglycerol. Fifth, CDP-diacylglycerol--glycerol-3-phosphate 3-phosphatidyltransferase synthesizes phosphatidylglycerophosphate (PGP). Sixth, phosphatidylglycerophosphatase and protein-tyrosine phosphatase dephosphorylates PGP to form phosphatidylglycerol (PG). Last, cardiolipin synthase catalyzes the synthesis of cardiolipin by transferring a phosphatidyl group from a second CDP-diacylglycerol to PG. It requires a divalent metal cation cofactor. Newly synthesized cardiolipins undergo remodeling, a process carried out by the enzyme tafazzin. A mutated tafazzin gene disrupts this post-synthetic remodeling and causes Barth syndrome (BTHS), an X-linked human disease (PMID: 16973164). BTHS patients seem to lack acyl specificity and consequently, many potential cardiolipin species can exist (PMID: 16226238).

Proteins
Phosphatidate cytidylyltransferase 2 (CDS2, O95674); Cardiolipin synthase (CRLS1, Q9UJA2); CDP-diacylglycerol--glycerol-3-phosphate 3-phosphatidyltransferase, mitochondrial (PGS1, Q32NB8); Glycerol-3-phosphate acyltransferase 1, mitochondrial (GPAM, Q9HCL2); Glycerol-3-phosphate dehydrogenase [NAD(+)], cytoplasmic (GPD1, P21695); Phosphatidylglycerophosphatase and protein-tyrosine phosphatase 1 (PTPMT1, Q8WUK0); 1-acyl-sn-glycerol-3-phosphate acyltransferase epsilon (AGPAT5, Q9NUQ2)

Metabolites
Anteisotridecanoyl-CoA; CDP-DG(a-13:0/i-15:0); CDP-DG(a-25:0/i-20:0); CL(a-13:0/i-15:0/a-25:0/i-20:0); Coenzyme A; Cytidine monophosphate; Cytidine triphosphate; Dihydroxyacetone phosphate; Glycerol 3-phosphate; Hydrogen Ion; Isopentadecanoyl-CoA; LPA(a-13:0/0:0); NAD; NADH; PA(a-13:0/i-15:0); PG(a-13:0/i-15:0); PGP(a-13:0/i-15:0); Phosphate; Pyrophosphate; Water

Reactions and transport
1. NADH + Dihydroxyacetone phosphate + Hydrogen Ion => NAD + Glycerol 3-phosphate; catalyst: Glycerol-3-phosphate dehydrogenase [NAD(+)], cytoplasmic (GPD1)
2. Anteisotridecanoyl-CoA + Glycerol 3-phosphate => Coenzyme A + LPA(a-13:0/0:0); catalyst: Glycerol-3-phosphate acyltransferase 1, mitochondrial (GPAM)
3. Isopentadecanoyl-CoA + LPA(a-13:0/0:0) => Coenzyme A + PA(a-13:0/i-15:0); catalyst: 1-acyl-sn-glycerol-3-phosphate acyltransferase epsilon (AGPAT5)
4. Cytidine triphosphate + PA(a-13:0/i-15:0) => CDP-DG(a-13:0/i-15:0) + Pyrophosphate; catalyst: Phosphatidate cytidylyltransferase 2 (CDS2); EC 2.7.7.41
5. CDP-DG(a-13:0/i-15:0) + Glycerol 3-phosphate => Cytidine monophosphate + PGP(a-13:0/i-15:0); catalyst: CDP-diacylglycerol--glycerol-3-phosphate 3-phosphatidyltransferase, mitochondrial (PGS1); EC 2.7.8.5
6. Water + PGP(a-13:0/i-15:0) => PG(a-13:0/i-15:0) + Phosphate; catalyst: Phosphatidylglycerophosphatase and protein-tyrosine phosphatase 1 (PTPMT1)
7. PG(a-13:0/i-15:0) + CDP-DG(a-25:0/i-20:0) => Cytidine monophosphate + CL(a-13:0/i-15:0/a-25:0/i-20:0); catalyst: Cardiolipin synthase (CRLS1)

Linked pathways
Glycolysis via Dihydroxyacetone phosphate

References
PMID 16678169, PMID 21173190, PMID 22409430, PMID 18238778, PMID 16460752, PMID 24549054, PMID 7772607, PMID 14702039, PMID 17974005